Pentose and glucuronate interconversions - Francisella tularensis subsp. holarctica LVS
KEGG pathway ftl00040
Organism: Francisella tularensis subsp. holarctica LVS (Prokaryotes > Bacteria > other Gammaproteobacteria > Francisella)
The steps and any description are KEGG's general ones. This genome's genes are matched to them by orthology.
Class: Metabolism > Carbohydrate metabolism

Reactions
  D-Glucose 1-phosphate => UDP-glucose. UTP + D-Glucose 1-phosphate <=> Diphosphate + UDP-glucose (R00289, EC 2.7.7.9). Catalysed by UTP--glucose-1-phosphate uridylyltransferase: FTL_1357.
  D-Ribulose 5-phosphate <=> D-Xylulose 5-phosphate (R01529, EC 5.1.3.1). Catalysed by ribulose-phosphate 3-epimerase: FTL_1432.
